Generated by homology with MetaCyc database (JunGeng/Microbiota-D3): all-trans-farnesol biosynthesis
Organism: Alistipes sp. HGB5
3 reactions and 2 genes.

1. geranyl pyrophosphate synthase;dimethylallyltransferase;geranylpyrophosphate synthase;geranyl diphosphate synthase;dimethylallyltranstransferase, EC 2.5.1.1
   dimethylallyl diphosphate + isopentenyl diphosphate → geranyl diphosphate + diphosphate  (system)
   Genes: WP_009596852.1

2. farnesyl diphosphate synthase;omega,E,E-farnesyl diphosphate synthase;farnesyl pyrophosphate synthase, EC 2.5.1.10
   isopentenyl diphosphate + geranyl diphosphate → (2E,6E)-farnesyl diphosphate + diphosphate  (system)
   Genes: WP_009596852.1

3. (E,E,)-farnesol synthase;(2E,6E)-farnesyl diphosphate phosphatase, EC 3.1.7.6
   (2E,6E)-farnesyl diphosphate + H2O → (2E,6E)-farnesol + diphosphate  (system)
   Genes: WP_039940337.1

Genes: WP_009596852.1, WP_039940337.1